Pathway: Carbon fixation pathways in prokaryotes - Listeria monocytogenes EGD-e (serotype 1/2a)
KEGG pathway lmo00720
Organism: Listeria monocytogenes EGD-e (serotype 1/2a) (Prokaryotes > Bacteria > Bacilli > Listeria)
The steps and any description are KEGG's general ones. This genome's genes are matched to them by orthology.
Class: Metabolism > Energy metabolism

Phosphate acetyltransferase-acetate kinase pathway, acetyl-CoA => acetate (module M00579, complete in this genome):
1. Acetyl-CoA <=> Acetyl phosphate. Acetyl-CoA + Orthophosphate <=> CoA + Acetyl phosphate (R00230, EC 2.3.1.8). Catalysed by phosphate acetyltransferase: eutD (lmo2103).
2. Acetyl phosphate <=> Acetate. ATP + Acetate <=> ADP + Acetyl phosphate (R00315, EC 2.7.2.1). Catalysed by acetate kinase: ackA (lmo1581), AckA2 (lmo1168).

Reductive citrate cycle (Arnon-Buchanan cycle) (module M00173, partly present):
1. Acetyl-CoA => Pyruvate. 2 Reduced ferredoxin + Acetyl-CoA + CO2 + 2 H+ <=> 2 Oxidized ferredoxin + Pyruvate + CoA (R01196, EC 1.2.7.1). Catalysed by pyruvate-ferredoxin/flavodoxin oxidoreductase: nifJ (lmo0829). Alternatively: Pyruvate + CoA + Oxidized flavodoxin <=> Acetyl-CoA + CO2 + Reduced flavodoxin (R10866, EC 1.2.8.1). Catalysed by pyruvate-ferredoxin/flavodoxin oxidoreductase: nifJ.
2. Pyruvate => Phosphoenolpyruvate. ATP + Pyruvate + H2O <=> AMP + Phosphoenolpyruvate + Orthophosphate (R00199, EC 2.7.9.2). Catalysed by pyruvate, water dikinase: lmo0411. Alternatively: ATP + Pyruvate + Orthophosphate <=> AMP + Phosphoenolpyruvate + Diphosphate (R00206, EC 2.7.9.1). Catalysed by pyruvate, orthophosphate dikinase: lmo1867.
3. Phosphoenolpyruvate => Oxaloacetate. Reaction R00345. No gene is listed for this step.
- Alternative to steps 2-3: Pyruvate => Oxaloacetate. ATP + Pyruvate + HCO3- <=> ADP + Orthophosphate + Oxaloacetate (R00344, EC 6.4.1.1). Catalysed by pyruvate carboxylase: pycA (lmo1072).
4. Oxaloacetate => (S)-Malate. Reaction R00342. No gene is listed for this step.
5. (S)-Malate <=> Fumarate. (S)-Malate <=> Fumarate + H2O (R01082, EC 4.2.1.2). Catalysed by fumarate hydratase, class II: fumC (lmo2225).
6. Fumarate <=> Succinate. Reaction R02164 or R00402. No gene is listed for this step.
7. Succinate => Succinyl-CoA. Reaction R00405. No gene is listed for this step.
8. Succinyl-CoA => 2-Oxoglutarate. Reaction R01197. No gene is listed for this step.
9. 2-Oxoglutarate => Isocitrate. Isocitrate + NADP+ <=> 2-Oxoglutarate + CO2 + NADPH + H+ (R00267, EC 1.1.1.42). Catalysed by isocitrate dehydrogenase: citC (lmo1566).
10. Isocitrate => cis-Aconitate. Isocitrate <=> cis-Aconitate + H2O (R01900, EC 4.2.1.3). Catalysed by aconitate hydratase: citB (lmo1641).
11. cis-Aconitate => Citrate. Citrate <=> cis-Aconitate + H2O (R01325, EC 4.2.1.3). Catalysed by aconitate hydratase: citB.
12. Citrate => (3S)-Citryl-CoA. Reaction R01322. No gene is listed for this step.
13. (3S)-Citryl-CoA => Oxaloacetate + Acetyl-CoA. Reaction R00354. No gene is listed for this step.

Further reactions:
- Acetyl-CoA => Malonyl-CoA. ATP + Acetyl-CoA + HCO3- <=> ADP + Orthophosphate + Malonyl-CoA (R00742, EC 6.4.1.2). Catalysed by acetyl-CoA carboxylase, biotin carboxylase subunit: lmo1357; acetyl-CoA carboxylase carboxyl transferase subunit alpha: accA (lmo1572); acetyl-CoA carboxylase carboxyl transferase subunit beta: accD (lmo1573); acetyl-CoA carboxylase biotin carboxyl carrier protein: lmo1356.
- Acetoacetyl-CoA => Acetyl-CoA. 2 Acetyl-CoA <=> CoA + Acetoacetyl-CoA (R00238, EC 2.3.1.9). Catalysed by acetyl-CoA C-acetyltransferase: lmo1414.
- Formate + Tetrahydrofolate => 10-Formyltetrahydrofolate. Tetrahydrofolate + Formate + ATP <=> ADP + Orthophosphate + 10-Formyltetrahydrofolate (R00943, EC 6.3.4.3). Catalysed by formate--tetrahydrofolate ligase: lmo1877.
- 10-Formyltetrahydrofolate => 5,10-Methenyltetrahydrofolate. 5,10-Methenyltetrahydrofolate + H2O <=> 10-Formyltetrahydrofolate + H+ (R01655, EC 3.5.4.9). Catalysed by methylenetetrahydrofolate dehydrogenase (NADP+) / methenyltetrahydrofolate cyclohydrolase: folD (lmo1360).
- 5,10-Methenyltetrahydrofolate => 5,10-Methylenetetrahydrofolate. 5,10-Methylenetetrahydrofolate + NADP+ <=> 5,10-Methenyltetrahydrofolate + NADPH (R01220, EC 1.5.1.5). Catalysed by methylenetetrahydrofolate dehydrogenase (NADP+) / methenyltetrahydrofolate cyclohydrolase: folD.
- Acetate => Acetyl-CoA. ATP + Acetate + CoA <=> AMP + Diphosphate + Acetyl-CoA (R00235, EC 6.2.1.1). Catalysed by acetyl-CoA synthetase: lmo2720.

Modules complete in this genome:
- Phosphate acetyltransferase-acetate kinase pathway, acetyl-CoA => acetate (M00579)
